Alternate Carbon and Nitrogen source, D Amino acids Metabolism in an organism or community that the file does not name
Subsystem of SRR9220462.asm1 (Gibbons-Lab/2021_microbiome_course_data), a genome-scale metabolic model of an organism or community that the file does not name. It holds 3 reactions and 1 gene.
The model file names no subsystems; reactions are grouped by the subsystem or pathway that their identifiers have in BiGG, VMH, KEGG or MetaCyc, so a group may be only a fragment of its pathway.

- L-Cysteine <=> D-Cysteine in the cytosol. Cysteine racemase, encoded by k141_363_96.
- L-Methionine <=> D-Methionine in the cytosol. Methionine racemase, encoded by k141_363_96.
- Flavin adenine dinucleotide oxidized + H2O + D-Methionine => 2-keto-4-methylthiobutyrate + Flavin adenine dinucleotide reduced + Ammonium in the cytosol. D Amino acid dehydrogenase  D met, no gene assigned.